One subsystem of Path2Models BMID000000142457, a genome-scale metabolic model of Mycoplasma genitalium M6320: 1 reaction and 1 gene.
The model assigns no subsystems; reactions are grouped by the KEGG pathway of their KEGG reaction, so a group may be only a fragment of its pathway. Arrows are two-way because the pipeline did not curate directions.

1. sedoheptulose-7-phosphate:D-glyceraldehyde-3-phosphate glycolaldehydetransferase, EC 2.2.1.-, 2.2.1.1
   sedoheptulose 7-phosphate(2-) + 1-deoxy-1-imino-D-erythrose 4-phosphate ⇌ 3-amino-3-deoxy-D-fructose 6-phosphate + D-ribose 5-phosphate  (intracellular)
   Genes: CM1_00345
   KEGG R06590

Subsystem: Biosynthesis of ansamycins